One subsystem of AGORA 1.03 Bacteroides thetaiotaomicron VPI-5482, a genome-scale metabolic model of Bacteroides thetaiotaomicron VPI-5482: 17 reactions and 19 genes.

- Citrate <-> Isocitrate in the cytosol. Aconitase (EC 4.2.1.3), encoded by 6666666.58896.peg.2228.
- cis-Aconitate + H2O <-> Isocitrate in the cytosol. aconitase (half-reaction B, Isocitrate hydro-lyase) (EC 4.2.1.3), encoded by 6666666.58896.peg.2228.
- Isocitrate + NADP+ -> 2-Oxoglutarate + CO2 + NADPH in the cytosol. Isocitrate Dehydrogenase (NADP), encoded by 226186.12.peg.2132.
- CO2 + Reduced ferredoxin + Succinyl-CoA <-> 2-Oxoglutarate + CoA + Oxidized ferredoxin + H+ in the cytosol. 2-oxoglutarate synthase (rev), encoded by (6666666.58896.peg.3029 and 226186.12.peg.2884) or (6666666.58896.peg.348 and 226186.12.peg.329 and 6666666.58896.peg.351 and 6666666.58896.peg.352).
- Citrate <-> cis-Aconitate + H2O in the cytosol. aconitase (half-reaction A, Citrate hydro-lyase) (EC 4.2.1.3), encoded by 6666666.58896.peg.2228.
- Citrate + CoA + H+ <-> Acetyl-CoA + H2O + Oxaloacetate in the cytosol. Oxaloacetate synthase, reversible, encoded by 6666666.58896.peg.2226.
- (S)-malate(2-) + NAD+ <-> H+ + NADH + Oxaloacetate in the cytosol. Malate Dehydrogenase (EC 1.1.1.299, 1.1.1.37), encoded by 226186.12.peg.2563 or 6666666.58896.peg.4166.
- ATP + Oxaloacetate <-> ADP + CO2 + Phosphoenolpyruvate in the cytosol. phosphoenolpyruvate carboxykinase, encoded by 6666666.58896.peg.2981.
- FADH2 + Ubiquinone-8 <-> FAD + Ubiquinol-8 in the cytosol. succinate dehyrdogenase, encoded by 6666666.58896.peg.3265 and 6666666.58896.peg.3264.
- Fumarate + Menaquinol 8 -> Menaquinone 8 + Succinate in the cytosol. fumarate reductase, encoded by (6666666.58896.peg.3265 and 6666666.58896.peg.3264) or 6666666.58896.peg.3264.
- Menaquinone 8 + Succinate -> Fumarate + Menaquinol 8 in the cytosol. succinate dehydrogenase (irreversible) (menaquinone8), encoded by 6666666.58896.peg.3263 and 226186.12.peg.3112 and 6666666.58896.peg.3265.
- 2-Demethylmenaquinol 8 + Fumarate -> 2-Demethylmenaquinone 8 + Succinate in the cytosol. fumarate reductase (EC 1.3.99.1), encoded by (6666666.58896.peg.3265 and 6666666.58896.peg.3264) or 6666666.58896.peg.3264.
- FAD + Succinate <-> FADH2 + Fumarate in the cytosol. succinate dehydrogenase (EC 1.3.5.1), encoded by 6666666.58896.peg.3265 and 6666666.58896.peg.3264.
- Fumarate + Ubiquinol-8 -> Ubiquinone-8 + Succinate in the cytosol. fumarate reductase, no gene assigned.
- Ubiquinone-8 + Succinate -> Fumarate + Ubiquinol-8 in the cytosol. succinate dehydrogenase (irreversible), encoded by (6666666.58896.peg.3265 and 6666666.58896.peg.3264) or 6666666.58896.peg.3264.
- Fumarate + H2O <-> (S)-malate(2-) in the cytosol. Fumarase (EC 4.2.1.2), encoded by 6666666.58896.peg.2420.
- ATP + CoA + Succinate <-> ADP + phosphate + Succinyl-CoA in the cytosol. succinyl-CoA synthetase (ADP-forming) (EC 6.2.1.5), encoded by 6666666.58896.peg.831 and 6666666.58896.peg.832.

Genes: 6666666.58896.peg.2228, 6666666.58896.peg.3265, 6666666.58896.peg.3264, 6666666.58896.peg.2420, 226186.12.peg.2132, 226186.12.peg.2563, 6666666.58896.peg.4166, 6666666.58896.peg.2226, 6666666.58896.peg.3029, 226186.12.peg.2884, 6666666.58896.peg.348, 226186.12.peg.329, 6666666.58896.peg.351, 6666666.58896.peg.352, 6666666.58896.peg.2981, 6666666.58896.peg.3263, 226186.12.peg.3112, 6666666.58896.peg.831, 6666666.58896.peg.832

Subsystem: Citric acid cycle